699034.5 (emmamglass/PATHGENN): Pyruvate metabolism
Organism: Clostridioides difficile BI1
10 reactions and 26 genes.
The model file names no subsystems; reactions are grouped by the subsystem or pathway that their identifiers have in BiGG, VMH, KEGG or MetaCyc, so a group may be only a fragment of its pathway.
Identifiers like pdc:CDIF630_03933 are KEGG genes, often of other species, which seem to stand in for this genome's matching genes.

1. (R)-S-Lactoylglutathione methylglyoxal-lyase (isomerizing), EC 4.4.1.5
   (R)-S-Lactoylglutathione ⇌ GSH + 2-Oxopropanal  (cytosol)
   Genes: pdc:CDIF630_03933 or cdf:CD630_11340 or pdu:PDUR_27595 or blon:BLIJ_0295 or efc:EFAU004_01644

2. Glyoxalase Ii, EC 3.1.2.6
   H2O + (R)-S-Lactoylglutathione ⇌ GSH + H+ + D-Lactate  (cytosol)
   Genes: aaq:AOC05_04190 or haxi:HAALTHF_35130n or roc:HF520_14930 or ckl:CKL_3322 or cck:Ccar_10345 or hals:D7D81_11320 or mett:CIT01_07950 or cdc:CD196_2584 or cno:NT01CX_1846 or asul:DFR86_10350

3. D-Lactate Dehydrogenase, EC 1.1.1.28
   NAD + D-Lactate ⇌ NADH + Pyruvate + H+  (cytosol)
   Genes: cdf:CD630_03940

4. ATP:pyruvate, water phosphotransferase, EC 2.7.9.2
   H2O + ATP + Pyruvate → Phosphoenolpyruvate + Phosphate + AMP + 3 H+  (cytosol)
   Genes: bsu:BSU35190

5. NTP:pyruvate O2-phosphotransferase, EC 2.7.1.40
   NTP + Pyruvate ⇌ NDP + Phosphoenolpyruvate + H+  (cytosol)
   Genes: cdc:CD196_3170

6. Pyruvate Formate Lyase, EC 2.3.1.54
   CoA + Pyruvate ⇌ Acetyl-CoA + Formate  (cytosol)
   Genes: pca:Pcar_1397 or ctae:BGI42_07810 or cdc:CD196_0706 or cale:FDN13_05170

7. Acetyl-CoA hydrolase, EC 3.1.2.1
   H2O + Acetyl-CoA → CoA + Acetate + H+  (cytosol)
   Genes: rle:pRL90030

8. 'malic' enzyme, EC 1.1.1.38, 1.1.1.39
   NAD + L-Malate ⇌ NADH + CO2 + Pyruvate  (cytosol)
   Genes: cdc:CD196_0878

9. Ppdk, EC 2.7.9.1
   ATP + Phosphate + Pyruvate → PPi + AMP + Phosphoenolpyruvate + 2 H+  (cytosol)
   Genes: cdc:CD196_2254

10. Lactate Racemase, EC 5.1.2.1
   L-Lactate ⇌ D-Lactate  (cytosol)
   Genes: cdf:CD630_11700